# Pentose phosphate pathway - Curtobacterium sp. YC1
KEGG pathway cuy00030
Organism: Curtobacterium sp. YC1 (Prokaryotes > Bacteria > Actinomycetota > Curtobacterium)
Projected from a reference pathway through KEGG orthologs, so not all of it need apply to this organism.
Only part of this genome's gene assignments is listed here.
Class: Metabolism > Carbohydrate metabolism

The pentose phosphate pathway is a process of glucose turnover that produces NADPH as reducing equivalents and pentoses as essential parts of nucleotides. There are two different phases in the pathway. One is irreversible oxidative phase in which glucose-6P is converted to ribulose-5P by oxidative decarboxylation, and NADPH is generated. The other is reversible non-oxidative phase in which phosphorylated sugars are interconverted to generate xylulose-5P, ribulose-5P, and ribose-5P. Phosphoribosyl pyrophosphate (PRPP) formed from ribose-5P is an activated compound used in the biosynthesis of histidine and purine/pyrimidine nucleotides. This pathway map also shows the Entner-Doudoroff pathway where 6-P-gluconate is dehydrated and then cleaved into pyruvate and glyceraldehyde-3P.

Pentose phosphate pathway, non-oxidative phase, fructose-6P => ribose-5P (module M00007, complete in this genome)
1) D-Fructose 6-phosphate + D-Glyceraldehyde 3-phosphate <=> D-Erythrose 4-phosphate + D-Xylulose 5-phosphate. Reaction R01067.
2) D-Erythrose 4-phosphate + D-Fructose 6-phosphate <=> Sedoheptulose 7-phosphate + D-Glyceraldehyde 3-phosphate. Sedoheptulose 7-phosphate + D-Glyceraldehyde 3-phosphate <=> D-Erythrose 4-phosphate + D-Fructose 6-phosphate (R08575, EC 2.2.1.2). Catalysed by transaldolase: tal (I8920_08310).
3) Sedoheptulose 7-phosphate + D-Glyceraldehyde 3-phosphate <=> D-Ribose 5-phosphate + D-Xylulose 5-phosphate. Reaction R01641.
4) D-Xylulose 5-phosphate <=> D-Ribulose 5-phosphate. D-Ribulose 5-phosphate <=> D-Xylulose 5-phosphate (R01529, EC 5.1.3.1). Catalysed by ribulose-phosphate 3-epimerase: rpe (I8920_08510).
5) D-Ribulose 5-phosphate <=> D-Ribose 5-phosphate. D-Ribose 5-phosphate <=> D-Ribulose 5-phosphate (R01056, EC 5.3.1.6). Catalysed by ribose 5-phosphate isomerase B: I8920_04750.

Formaldehyde assimilation, ribulose monophosphate pathway (module M00345, complete in this genome)
1) D-Ribulose 5-phosphate + Formaldehyde <=> D-arabino-Hex-3-ulose 6-phosphate. Reaction R05338.
2) D-arabino-Hex-3-ulose 6-phosphate <=> D-Fructose 6-phosphate (R05339, EC 5.3.1.27). Catalysed by 6-phospho-3-hexuloisomerase: hxlB (I8920_15005).
3) D-Fructose 6-phosphate => D-Fructose 1,6-bisphosphate. ATP + D-Fructose 6-phosphate <=> ADP + D-Fructose 1,6-bisphosphate (R00756, EC 2.7.1.11). Catalysed by ATP-dependent phosphofructokinase / diphosphate-dependent phosphofructokinase: I8920_00620.
4) D-Fructose 1,6-bisphosphate <=> D-Glyceraldehyde 3-phosphate. Reaction R01068.

Pentose phosphate pathway (Pentose phosphate cycle) (module M00004, partly present)
1) beta-D-Glucose 6-phosphate => D-Glucono-1,5-lactone 6-phosphate. Reaction R02736 or R10907.
2) D-Glucono-1,5-lactone 6-phosphate => 6-Phospho-D-gluconate. D-Glucono-1,5-lactone 6-phosphate + H2O <=> 6-Phospho-D-gluconate (R02035, EC 3.1.1.31). Catalysed by 6-phosphogluconolactonase: pgl (I8920_08330).
3) 6-Phospho-D-gluconate => D-Ribulose 5-phosphate. 6-Phospho-D-gluconate + NADP+ <=> D-Ribulose 5-phosphate + CO2 + NADPH + H+ (R01528, EC 1.1.1.44). Catalysed by 6-phosphogluconate dehydrogenase: gnd (I8920_00015), gndA (I8920_03565). Alternatively: 6-Phospho-D-gluconate + NAD+ <=> D-Ribulose 5-phosphate + CO2 + NADH + H+ (R10221, EC 1.1.1.343). Catalysed by 6-phosphogluconate dehydrogenase: gnd, gndA.
4) D-Ribulose 5-phosphate <=> D-Xylulose 5-phosphate. Reaction R01529 (rpe), as in step 4 of module M00007.
5) From the product of step 3: D-Ribulose 5-phosphate <=> D-Ribose 5-phosphate. Reaction R01056 (I8920_04750), as in step 5 of module M00007.
6) D-Ribose 5-phosphate + D-Xylulose 5-phosphate <=> Sedoheptulose 7-phosphate + D-Glyceraldehyde 3-phosphate. Reaction R01641.
7) Sedoheptulose 7-phosphate + D-Glyceraldehyde 3-phosphate <=> D-Erythrose 4-phosphate + D-Fructose 6-phosphate. Reaction R08575 (tal), as in step 2 of module M00007.
8) D-Erythrose 4-phosphate + D-Xylulose 5-phosphate <=> D-Fructose 6-phosphate + D-Glyceraldehyde 3-phosphate. Reaction R01067.
9) D-Fructose 6-phosphate <=> alpha-D-Glucose 6-phosphate. alpha-D-Glucose 6-phosphate <=> D-Fructose 6-phosphate (R13199, EC 5.3.1.9). Catalysed by glucose-6-phosphate isomerase: pgi (I8920_12685).
10) alpha-D-Glucose 6-phosphate <=> beta-D-Glucose 6-phosphate (R02739, EC 5.3.1.9). Catalysed by glucose-6-phosphate isomerase: pgi.

Further reactions
D-Fructose 6-phosphate <=> D-Fructose 1,6-bisphosphate. Diphosphate + D-Fructose 6-phosphate <=> Orthophosphate + D-Fructose 1,6-bisphosphate (R00764, EC 2.7.1.90). Catalysed by ATP-dependent phosphofructokinase / diphosphate-dependent phosphofructokinase: I8920_00620.
D-Fructose 1,6-bisphosphate => D-Fructose 6-phosphate. D-Fructose 1,6-bisphosphate + H2O <=> D-Fructose 6-phosphate + Orthophosphate (R00762, EC 3.1.3.11). Catalysed by fructose-1,6-bisphosphatase II: glpX (I8920_03825).
alpha-D-Glucose 6-phosphate <=> beta-D-Fructose 6-phosphate (R02740, EC 5.3.1.9). Catalysed by glucose-6-phosphate isomerase: pgi.
D-Ribose <=> D-Ribose 5-phosphate. ATP + D-Ribose <=> ADP + D-Ribose 5-phosphate (R01051, EC 2.7.1.15). Catalysed by ribokinase: I8920_01550.
2-Deoxy-D-ribose 5-phosphate <=> D-Glyceraldehyde 3-phosphate. 2-Deoxy-D-ribose 5-phosphate <=> D-Glyceraldehyde 3-phosphate + Acetaldehyde (R01066, EC 4.1.2.4). Catalysed by deoxyribose-phosphate aldolase: deoC (I8920_07920).
Deoxyribose <=> 2-Deoxy-D-ribose 5-phosphate. 2-Deoxy-D-ribose 5-phosphate + ADP <=> Deoxyribose + ATP (R02750, EC 2.7.1.15). Catalysed by ribokinase: I8920_01550.

Modules complete in this genome
Formaldehyde assimilation, ribulose monophosphate pathway (M00345)
Pentose phosphate pathway, non-oxidative phase, fructose-6P => ribose-5P (M00007)
